Cardiolipin Biosynthesis CL(14:0/16:1(9Z)/20:0/20:5(5Z,8Z,11Z,14Z,17Z)) (SMP0082974, PW083992)

Organism: Caenorhabditis elegans
Category: Metabolite Pathway / Metabolic

Description:
Cardiolipin (CL) is an important component of the inner mitochondrial membrane where it constitutes about 20% of the total lipid composition. It is essential for the optimal function of numerous enzymes that are involved in mitochondrial energy metabolism (Wikipedia). Cardiolipin biosynthesis occurs mainly in the mitochondria, but there also exists an alternative synthesis route for CDP-diacylglycerol that takes place in the endoplasmic reticulum. This second route may supplement this pathway. All membrane-localized enzymes are coloured dark green in the image. First, dihydroxyacetone phosphate (or glycerone phosphate) from glycolysis is used by the cytosolic enzyme glycerol-3-phosphate dehydrogenase [NAD(+)] to synthesize sn-glycerol 3-phosphate. Second, the mitochondrial outer membrane enzyme glycerol-3-phosphate acyltransferase esterifies an acyl-group to the sn-1 position of sn-glycerol 3-phosphate to form 1-acyl-sn-glycerol 3-phosphate (lysophosphatidic acid or LPA). Third, the enzyme 1-acyl-sn-glycerol-3-phosphate acyltransferase converts LPA into phosphatidic acid (PA or 1,2-diacyl-sn-glycerol 3-phosphate) by esterifying an acyl-group to the sn-2 position of the glycerol backbone. PA is then transferred to the inner mitochondrial membrane to continue cardiolipin synthesis. Fourth, magnesium-dependent phosphatidate cytidylyltransferase catalyzes the conversion of PA into CDP-diacylglycerol. Fifth, CDP-diacylglycerol--glycerol-3-phosphate 3-phosphatidyltransferase synthesizes phosphatidylglycerophosphate (PGP). Sixth, phosphatidylglycerophosphatase and protein-tyrosine phosphatase dephosphorylates PGP to form phosphatidylglycerol (PG). Last, cardiolipin synthase catalyzes the synthesis of cardiolipin by transferring a phosphatidyl group from a second CDP-diacylglycerol to PG.

Proteins:
Probable glycerol-3-phosphate dehydrogenase 2 (gpdh-2, P34517); Probable cardiolipin synthase (CMP-forming) (crls-1, O01916); Uncharacterized protein (F13D11.3, Q19388); CDP-diacylglycerol--glycerol-3-phosphate 3-phosphatidyltransferase (pgs-1, Q9BL79); Phosphatidate cytidylyltransferase (cdgs-1, P53439); Putative 1-acyl-sn-glycerol-3-phosphate acyltransferase acl-1 (acl-1, Q93841); Probable glycerol-3-phosphate acyltransferase, mitochondrial (acl-6, Q22949)

Metabolites:
CDP-DG(14:0/16:1(9Z)); CDP-DG(20:0/20:5(5Z,8Z,11Z,14Z,17Z)); CL(14:0/16:1(9Z)/20:0/20:5(5Z,8Z,11Z,14Z,17Z)); Coenzyme A; Cytidine monophosphate; Cytidine triphosphate; Dihydroxyacetone phosphate; Glycerol 3-phosphate; Hydrogen Ion; LPA(14:0/0:0); NAD; NADH; PA(14:0/16:1(9Z)); PG(14:0/16:1(9Z)); PGP(14:0/16:1(9Z)); Palmitoleyl-CoA; Phosphate; Pyrophosphate; Tetradecanoyl-CoA; Water

Reactions:
1. NADH + Dihydroxyacetone phosphate + Hydrogen Ion => NAD + Glycerol 3-phosphate; catalysed by Glycerol-3-phosphate dehydrogenase [NAD(+)], cytoplasmic (gpdh-2)
2. Tetradecanoyl-CoA + Glycerol 3-phosphate => Coenzyme A + LPA(14:0/0:0); catalysed by Probable glycerol-3-phosphate acyltransferase, mitochondrial (acl-6)
3. LPA(14:0/0:0) + Palmitoleyl-CoA => Coenzyme A + PA(14:0/16:1(9Z)); catalysed by Putative 1-acyl-sn-glycerol-3-phosphate acyltransferase acl-1 (acl-1)
4. Transport: PA(14:0/16:1(9Z)) [Mitochondrial Outer Membrane] => PA(14:0/16:1(9Z)) [Mitochondrial Inner Membrane]
5. Cytidine triphosphate + PA(14:0/16:1(9Z)) => CDP-DG(14:0/16:1(9Z)) + Pyrophosphate; catalysed by Phosphatidate cytidylyltransferase (cdgs-1); EC 2.7.7.41
6. CDP-DG(14:0/16:1(9Z)) + Glycerol 3-phosphate => Cytidine monophosphate + PGP(14:0/16:1(9Z)); catalysed by CDP-diacylglycerol--glycerol-3-phosphate 3-phosphatidyltransferase (pgs-1); EC 2.7.8.5
7. Water + PGP(14:0/16:1(9Z)) => PG(14:0/16:1(9Z)) + Phosphate; catalysed by Uncharacterized protein (F13D11.3)
8. CDP-DG(20:0/20:5(5Z,8Z,11Z,14Z,17Z)) + PG(14:0/16:1(9Z)) => Cytidine monophosphate + CL(14:0/16:1(9Z)/20:0/20:5(5Z,8Z,11Z,14Z,17Z)); catalysed by Probable cardiolipin synthase (CMP-forming) (crls-1)

Linked pathways:
Glycolysis via Dihydroxyacetone phosphate

References:
PMID 22409430, PMID 28978773, PMID 26121959, PMID 7906398, PMID 9851916, PMID 24449268